iJN1463 (areias03/tmCOM): Cofactor and Prosthetic Group Biosynthesis
Organism: an organism or community that the file does not name
153 reactions.
The model file names no subsystems; reactions are grouped by the subsystem or pathway that their identifiers have in BiGG, VMH, KEGG or MetaCyc, so a group may be only a fragment of its pathway.

- Apoprotein + CoA -> Acyl carrier protein + H+ + Adenosine 3',5'-bisphosphate in the cytosol. Acyl-carrier protein synthase (EC 2.7.8.7), no gene assigned.
- 5-amino-1-(5-phospho-D-ribosyl)imidazole + H2O + NAD+ -> 4-Amino-2-methyl-5-phosphomethylpyrimidine + 2 Formate + 3 H+ + NADH in the cytosol. 4-amino-2-methyl-5-phosphomethylpyrimidine synthetase, no gene assigned.
- 4-Amino-2-methyl-5-phosphomethylpyrimidine + ATP C10H12N5O13P3 -> 2-Methyl-4-amino-5-hydroxymethylpyrimidine diphosphate + ADP C10H12N5O10P2 in the cytosol. Phosphomethylpyrimidine kinase (EC 2.7.4.7), no gene assigned.
- 2-Methyl-4-amino-5-hydroxymethylpyrimidine diphosphate + 4-Methyl-5-(2-phosphoethyl)-thiazole + H+ -> Diphosphate + Thiamin monophosphate in the cytosol. Thiamine-phosphate diphosphorylase (EC 2.5.1.3), no gene assigned.
- ATP C10H12N5O13P3 + Thiamin monophosphate -> ADP C10H12N5O10P2 + Thiamine diphosphate in the cytosol. Thiamine-phosphate kinase (EC 2.7.4.16), no gene assigned.
- H2O + Thiamine diphosphate -> H+ + Phosphate + Thiamin monophosphate in the cytosol. Thiamin pyrophosphatase (EC 3.6.1, 3.6.1.-, 3.6.1.15), no gene assigned.
- L-Aspartate + Ubiquinone-8 -> H+ + Iminoaspartate + Ubiquinol-8 in the cytosol. L-aspartate oxidase, no gene assigned.
- Dihydroxyacetone phosphate + Iminoaspartate -> 2 H2O + Phosphate + Quinolinate in the cytosol. Quinolinate synthase (EC 2.5.1.72), no gene assigned.
- 2 H+ + 5-Phospho-alpha-D-ribose 1-diphosphate + Quinolinate -> CO2 + Nicotinate D-ribonucleotide + Diphosphate in the cytosol. Nicotinate-nucleotide diphosphorylase (carboxylating) (EC 2.4.2.19), no gene assigned.
- 5,6-Dimethylbenzimidazole + Nicotinate D-ribonucleotide -> N1-(5-Phospho-alpha-D-ribosyl)-5,6-dimethylbenzimidazole + H+ + Nicotinate in the cytosol. Nicotinate-nucleotide dimethylbenzimidazole phosphoribosyltransferase (EC 2.4.2.21), no gene assigned.
- N1-(5-Phospho-alpha-D-ribosyl)-5,6-dimethylbenzimidazole + H2O -> Phosphate + N1-(alpha-D-ribosyl)-5,6-dimethylbenzimidazole in the cytosol. Alpha-ribazole 5-phosphate phosphatase (EC 3.1.3.73), no gene assigned.
- Adenosine-GDP-cobinamide + N1-(alpha-D-ribosyl)-5,6-dimethylbenzimidazole -> Adenosylcobalamin + GMP C10H12N5O8P + H+ in the cytosol. Adenosylcobalamin 5'-phosphate synthase (EC 2.7.8.26), no gene assigned.
- ATP C10H12N5O13P3 + Cob(I)alamin + H+ <-> Adenosylcobalamin + Inorganic triphosphate in the cytosol. Cob(I)alamin adenosyltransferase (EC 2.5.1.17), no gene assigned.
- ATP C10H12N5O13P3 + Cobinamide + H+ <-> Adenosyl cobinamide + Inorganic triphosphate in the cytosol. Cobinamide adenyltransferase (EC 2.5.1.17), no gene assigned.
- Adenosyl cobinamide + ATP C10H12N5O13P3 -> Adenosyl cobinamide phosphate + ADP C10H12N5O10P2 + H+ in the cytosol. Adenosyl cobinamide kinase (EC 2.7.1.156), no gene assigned.
- Adenosyl cobinamide phosphate + GTP C10H12N5O14P3 + H+ -> Adenosine-GDP-cobinamide + Diphosphate in the cytosol. Adenosyl cobinamide phosphate guanyltransferase (EC 2.7.7.62), no gene assigned.
- ATP C10H12N5O13P3 + H2O + Nicotinate + 5-Phospho-alpha-D-ribose 1-diphosphate -> ADP C10H12N5O10P2 + Nicotinate D-ribonucleotide + Phosphate + Diphosphate in the cytosol. Nicotinic acid mononucleotide pyrophosphorylase (EC 6.3.4.21), no gene assigned.
- L-Aspartate + Fumarate -> H+ + Iminoaspartate + Succinate in the cytosol. L-aspartate oxidase (EC 1.5.99), no gene assigned.
- L-Aspartate + O2 -> Hydrogen peroxide + H+ + Iminoaspartate in the cytosol. L-aspartate oxidase (EC 1.4.3.16), no gene assigned.
- ATP C10H12N5O13P3 + GDP C10H12N5O11P2 -> AMP C10H12N5O7P + H+ + Guanosine 3',5'-bis(diphosphate) in the cytosol. GDP diphosphokinase (EC 2.7.6.5), no gene assigned.
- H2O + Guanosine 3',5'-bis(diphosphate) -> GDP C10H12N5O11P2 + Diphosphate in the cytosol. Guanosine-3',5'-bis(diphosphate) 3'-diphosphatase (EC 3.1.7.2), no gene assigned.
- Oxidized glutathione + H+ + NADPH <-> 2 Reduced glutathione + NADP+ in the cytosol. Glutathione oxidoreductase (EC 1.8.1.7), no gene assigned.
- Formaldehyde + Reduced glutathione <-> Hydroxymethylglutathione in the cytosol. Formaldehyde glutathione ligase (spontaneous) (EC 4.4.1.22), no gene assigned.
- Hydroxymethylglutathione + NAD+ <-> S-Formylglutathione + H+ + NADH in the cytosol. Formaldehyde dehydrogenase (EC 1.1.1, 1.1.1.284), no gene assigned.
- S-Formylglutathione + H2O -> Formate + Reduced glutathione + H+ in the cytosol. S-Formylglutathione hydralase (EC 3.1.2.12), no gene assigned.
- Reduced glutathione + H2O -> Cys Gly C5H10N2O3S + L-Glutamate in the periplasm. Glutathione hydralase (periplasmic) (EC 3.4.19, 3.4.19.13), no gene assigned.
- ATP C10H12N5O13P3 + Gamma-L-Glutamyl-L-cysteine + Glycine -> ADP C10H12N5O10P2 + Reduced glutathione + H+ + Phosphate in the cytosol. Glutathione synthetase (EC 6.3.2.3), no gene assigned.
- GTP C10H12N5O14P3 + H2O -> 2-Amino-4-hydroxy-6-(erythro-1,2,3-trihydroxypropyl)dihydropteridine triphosphate + Formate + H+ in the cytosol. GTP cyclohydrolase I (EC 3.5.4.16), no gene assigned.
- 2-Amino-4-hydroxy-6-(erythro-1,2,3-trihydroxypropyl)dihydropteridine triphosphate + H2O -> Acetaldehyde + 6-carboxy-5,6,7,8-tetrahydropterin + H+ + Inorganic triphosphate in the cytosol. 6-carboxy-5,6,7,8-tetrahydropterin synthase (EC 4.1.2.50), no gene assigned.
- 6-carboxy-5,6,7,8-tetrahydropterin + H+ -> 7-deaza-7-carboxyguanine + Ammonium in the cytosol. 7-deaza-7-carboxyguanine synthase (EC 4.3.99.3), no gene assigned.
- ATP C10H12N5O13P3 + 7-deaza-7-carboxyguanine + Ammonium -> ADP C10H12N5O10P2 + H2O + H+ + Phosphate + 7-cyano-7-carbaguanine in the cytosol. 7-cyano-7-carbaguanine synthase (EC 6.3.4.20), no gene assigned.
- 3 H+ + 2 NADPH + 7-cyano-7-carbaguanine -> 2 NADP+ + 7-aminomethyl-7-deazaguanine in the cytosol. 7-cyano-7-deazaguanine reductase (EC 1.7.1.13), no gene assigned.
- 2-Amino-4-hydroxy-6-(erythro-1,2,3-trihydroxypropyl)dihydropteridine triphosphate + H2O -> Dihydroneopterin monophosphate + H+ + Diphosphate in the cytosol. Dihydroneopterin triphosphate pyrophosphatase (EC 3.6.1.67), no gene assigned.
- Dihydroneopterin monophosphate + H2O -> Dihydroneopterin + Phosphate in the cytosol. Dihydroneopterin monophosphate dephosphorylase (EC 3.6.1, 3.6.1.-), no gene assigned.
- Dihydroneopterin <-> Dihydromonapterin in the cytosol. Dihydroneopterin epimerase, no gene assigned.
- Dihydromonapterin + H+ + NADPH -> NADP+ + Tetrahydromonapterin in the cytosol. Dihydromonapterin reductase, no gene assigned.
- GTP C10H12N5O14P3 + 3 H2O -> 2,5-Diamino-6-(ribosylamino)-4-(3H)-pyrimidinone 5'-phosphate + Formate + 2 H+ + Diphosphate in the cytosol. GTP cyclohydrolase II (25drapp) (EC 3.5.4.25), no gene assigned.
- 2,5-Diamino-6-(ribosylamino)-4-(3H)-pyrimidinone 5'-phosphate + H2O + H+ -> 5-Amino-6-(5'-phosphoribosylamino)uracil + Ammonium in the cytosol. Diaminohydroxyphosphoribosylaminopryrimidine deaminase (25drapp) (EC 3.5.4.26), no gene assigned.
- 5-Amino-6-(5'-phosphoribosylamino)uracil + H+ + NADPH -> 5-Amino-6-(5'-phosphoribitylamino)uracil + NADP+ in the cytosol. 5-amino-6-(5-phosphoribosylamino)uracil reductase (EC 1.1.1.193), no gene assigned.
- 5-Amino-6-(5'-phosphoribitylamino)uracil + H2O -> 4-(1-D-Ribitylamino)-5-aminouracil + Phosphate in the cytosol. Pyrimidine phosphatase (EC 3.1.3.-, 3.1.3.104), no gene assigned.
- 4-(1-D-Ribitylamino)-5-aminouracil + 3,4-dihydroxy-2-butanone 4-phosphate -> 6,7-Dimethyl-8-(1-D-ribityl)lumazine + 2 H2O + Phosphate in the cytosol. Riboflavin synthase (EC 2.5.1.78, 2.5.1.9), no gene assigned.
- 2 6,7-Dimethyl-8-(1-D-ribityl)lumazine -> 4-(1-D-Ribitylamino)-5-aminouracil + Riboflavin C17H20N4O6 in the cytosol. Riboflavin synthase (EC 2.5.1.9), no gene assigned.
- ATP C10H12N5O13P3 + Riboflavin C17H20N4O6 -> ADP C10H12N5O10P2 + FMN C17H19N4O9P + H+ in the cytosol. Riboflavin kinase (EC 2.7.1.26), no gene assigned.
- ATP C10H12N5O13P3 + FMN C17H19N4O9P + H+ -> FAD + Diphosphate in the cytosol. FMN adenylyltransferase (EC 2.7.7.2), no gene assigned.
- FMN C17H19N4O9P + H+ + NADH -> Reduced FMN + NAD+ in the cytosol. FMN reductase (EC 1.5.1.-, 1.5.1.36, 1.5.1.39), no gene assigned.
- ATP C10H12N5O13P3 + GTP C10H12N5O14P3 -> AMP C10H12N5O7P + Guanosine 3'-diphosphate 5'-triphosphate + H+ in the cytosol. GTP diphosphokinase (EC 2.7.6.5), no gene assigned.
- Guanosine 3'-diphosphate 5'-triphosphate + H2O -> GTP C10H12N5O14P3 + Diphosphate in the cytosol. Guanosine 3'-diphosphate 5'-triphosphate 3'-diphosphatase (EC 3.1.7.2), no gene assigned.
- Guanosine 3'-diphosphate 5'-triphosphate + H2O -> H+ + Phosphate + Guanosine 3',5'-bis(diphosphate) in the cytosol. Guanosine-5'-triphosphate,3'-diphosphate diphosphatase (EC 3.6.1.11, 3.6.1.40), no gene assigned.
- 4-Amino-5-hydroxymethyl-2-methylpyrimidine + ATP C10H12N5O13P3 -> 4-Amino-2-methyl-5-phosphomethylpyrimidine + ADP C10H12N5O10P2 + H+ in the cytosol. Hydroxymethylpyrimidine kinase (ATP) (EC 2.7.1.49), no gene assigned.
- 4 H+ + IscU with bound [4Fe-4S] cluster -> [4Fe-4S] iron-sulfur cluster + IscU scaffold protein in the cytosol. ISC [4Fe-4S] Transfer, no gene assigned.
- [4Fe-4S] iron-sulfur cluster + 2 S-Adenosyl-L-methionine + H+ + NAD+ + Octanoate (protein bound) -> [2Fe-2S] iron-sulfur cluster + 2 5'-Deoxyadenosine + 2 Fe2+ + Lipoate (protein bound) + 2 L-Methionine + NADH in the cytosol. Lipoate synthase, no gene assigned.
- [2Fe-2S] iron-sulfur cluster + S-Adenosyl-L-methionine + Dethiobiotin -> [2Fe-1S] desulfurated iron-sulfur cluster + Biotin + 5'-Deoxyadenosine + H+ + L-Methionine in the cytosol. Biotin synthase, no gene assigned.
- [2Fe-1S] desulfurated iron-sulfur cluster + IscS with bound sulfur + IscU scaffold protein -> 4 H+ + IscS sulfur acceptor protein + IscU with bound [2Fe-2S] cluster in the cytosol. ISC [2Fe-2S] regeneration, no gene assigned.
- L-Cysteine + IscS sulfur acceptor protein -> L-Alanine + IscS with bound sulfur in the cytosol. ISC Cysteine desulfuration, no gene assigned.
- L-Alanine + Pimeloyl-[acyl-carrier protein] -> 8-Amino-7-oxononanoate + Acyl carrier protein + CO2 in the cytosol. 8-amino-7-oxononanoate synthase (EC 2.3.1.47), no gene assigned.
- 8-Amino-7-oxononanoate + S-Adenosyl-L-methionine <-> S-Adenosyl-4-methylthio-2-oxobutanoate + 7,8-Diaminononanoate in the cytosol. Adenosylmethionine-8-amino-7-oxononanoate transaminase (EC 2.6.1.62), no gene assigned.
- ATP C10H12N5O13P3 + CO2 + 7,8-Diaminononanoate -> ADP C10H12N5O10P2 + Dethiobiotin + 3 H+ + Phosphate in the cytosol. Dethiobiotin synthase (EC 6.3.3.3), no gene assigned.
- IscS with bound sulfur + MoaD Protein with bound AMP + NADH -> AMP C10H12N5O7P + IscS sulfur acceptor protein + MoaD Protein with thiocarboxylate + NAD+ in the cytosol. MoaD sulfuration (nadh, assumed), no gene assigned.
- Cyclic pyranopterin monophosphate + Copper + 2 MoaD Protein with thiocarboxylate -> 5 H+ + 2 MoaD Protein with carboxylate + Molybdopterin in the cytosol. Molybdopterin synthase, no gene assigned.
- ATP C10H12N5O13P3 + H+ + MoaD Protein with carboxylate -> MoaD Protein with bound AMP + Diphosphate in the cytosol. Molybdopterin synthase sulfurylase, no gene assigned.
- ATP C10H12N5O13P3 + H+ + Molybdopterin -> Adenylated molybdopterin + Diphosphate in the cytosol. Molybdopterin adenylyltransferase (EC 2.7.7.75), no gene assigned.
- 2 H+ + Molybdate + Adenylated molybdopterin -> AMP C10H12N5O7P + Copper + H2O + Molybdenum cofactor in the cytosol. Molybdenum cofactor synthase, no gene assigned.
- GTP C10H12N5O14P3 + H+ + Molybdenum cofactor -> Molybdopterin guanine dinucleotide + Diphosphate in the cytosol. Molybdopterin guanine dinucleotide synthase, no gene assigned.
- Molybdenum cofactor + Adenylated molybdopterin -> AMP C10H12N5O7P + Bis-molybdenum cofactor + Copper in the cytosol. Bis-molybdenum cofactor synthase, no gene assigned.
- Bis-molybdenum cofactor + GTP C10H12N5O14P3 + H+ -> Bis-molybdopterin mono-guanine dinucleotide + Diphosphate in the cytosol. Bis-molybdopterin guanine dinucleotide synthase (single GDP), no gene assigned.
- Bis-molybdopterin mono-guanine dinucleotide + GTP C10H12N5O14P3 + H+ -> Bis-molybdopterin guanine dinucleotide + Diphosphate in the cytosol. Bis-molybdopterin guanine dinucleotide synthase, no gene assigned.
- 2 H+ + Adenylated molybdopterin + Tungstate -> AMP C10H12N5O7P + Copper + H2O + Tungsten binding cofactor in the cytosol. Tungsten pterin cofactor synthase, no gene assigned.
- Adenylated molybdopterin + Tungsten binding cofactor -> AMP C10H12N5O7P + Tungsten bispterin cofactor + Copper in the cytosol. Tungsten bispterin cofactor synthase, no gene assigned.
- Tungsten bispterin cofactor + GTP C10H12N5O14P3 + H+ -> Tungsten bispterin cofactor mono-guanine dinucleotide + Diphosphate in the cytosol. Tungsten bispterin guanine dinucleotide synthase (single GDP), no gene assigned.
- Tungsten bispterin cofactor mono-guanine dinucleotide + GTP C10H12N5O14P3 + H+ -> Tungsten bispterin cofactor guanine dinucleotide + Diphosphate in the cytosol. Tungsten bispterin guanine dinucleotide synthase, no gene assigned.
- 4 H+ + IscU with bound [2Fe-2S] cluster -> [2Fe-2S] iron-sulfur cluster + IscU scaffold protein in the cytosol. ISC [2Fe-2S] Transfer, no gene assigned.
- 5'-Deoxyadenosine + H2O -> 5'-deoxyribose + Adenine in the cytosol. 5'-deoxyadenosine nuclosidase, no gene assigned.
- Fe2+ + Protoporphyrin -> 2 H+ + Protoheme C34H30FeN4O4 in the cytosol. Ferrochelatase (EC 4.99.1.1), no gene assigned.
- Farnesyl diphosphate + H2O + Protoheme C34H30FeN4O4 -> Heme O C49H56FeN4O5 + Diphosphate in the cytosol. Heme O synthase (EC 2.5.1.-), no gene assigned.
- Fe2+ + Sirohydrochlorin -> 3 H+ + Siroheme C42H36FeN4O16 in the cytosol. Sirohydrochlorin ferrochelatase (EC 4.99.1.4), no gene assigned.
- H+ + Octanoyl-ACP (n-C8:0ACP) -> Acyl carrier protein + Octanoate (protein bound) in the cytosol. Lipoyl(octanoyl) transferase, no gene assigned.
- S-Adenosyl-L-methionine + Malonyl CoA C24H33N7O19P3S -> S-Adenosyl-L-homocysteine + Malonyl-CoA methyl ester in the cytosol. Malonyl-CoA methyltransferase, no gene assigned.
- H+ + Malonyl-[acyl-carrier protein] + Malonyl-CoA methyl ester -> CO2 + CoA + 3-Oxo-glutaryl-[acyl-carrier protein] methyl ester in the cytosol. 3-Oxo-glutaryl-[ACP] methyl ester synthase, no gene assigned.
- H+ + NADPH + 3-Oxo-glutaryl-[acyl-carrier protein] methyl ester -> 3-Hydroxyglutaryl-[acyl-carrier protein] methyl ester + NADP+ in the cytosol. 3-Oxo-glutaryl-[ACP] methyl ester reductase, no gene assigned.
- 3-Hydroxyglutaryl-[acyl-carrier protein] methyl ester -> Enoylglutaryl-[acyl-carrier protein] methyl ester + H2O in the cytosol. 3-Oxo-glutaryl-[ACP] methyl ester dehydratase (EC 4.2.1.59), no gene assigned.
- Enoylglutaryl-[acyl-carrier protein] methyl ester + H+ + NADPH -> Glutaryl-[acyl-carrier protein] methyl ester + NADP+ in the cytosol. Enoylglutaryl-[ACP] methyl ester reductase (EC 1.3.1.10), no gene assigned.
- Glutaryl-[acyl-carrier protein] methyl ester + H+ + Malonyl-[acyl-carrier protein] -> Acyl carrier protein + CO2 + 3-Oxo-pimeloyl-[acyl-carrier protein] methyl ester in the cytosol. 3-Oxo-pimeloyl-[ACP] methyl ester synthase, no gene assigned.
- H+ + NADPH + 3-Oxo-pimeloyl-[acyl-carrier protein] methyl ester -> 3-Hydroxypimeloyl-[acyl-carrier protein] methyl ester + NADP+ in the cytosol. 3-Oxo-pimeloyl-[ACP] methyl ester reductase, no gene assigned.
- 3-Hydroxypimeloyl-[acyl-carrier protein] methyl ester -> Enoylpimeloyl-[acyl-carrier protein] methyl ester + H2O in the cytosol. 3-Oxo-pimeloyl-[ACP] methyl ester dehydratase (EC 4.2.1.59), no gene assigned.
- Enoylpimeloyl-[acyl-carrier protein] methyl ester + H+ + NADPH -> NADP+ + Pimeloyl-[acyl-carrier protein] methyl ester in the cytosol. Enoylpimeloyl-[ACP] methyl ester reductase (EC 1.3.1.10), no gene assigned.
- H2O + Pimeloyl-[acyl-carrier protein] methyl ester -> Methanol + Pimeloyl-[acyl-carrier protein] in the cytosol. Pimeloyl-[ACP] methyl ester esterase (EC 3.1.1.85), no gene assigned.
- 2-C-methyl-D-erythritol 2,4-cyclodiphosphate + 2 Flavodoxin reduced + H+ -> 2 Flavodoxin semi oxidized + 1-hydroxy-2-methyl-2-(E)-butenyl 4-diphosphate + H2O in the cytosol. 2C-methyl-D-erythritol 2,4 cyclodiphosphate dehydratase, no gene assigned.
- 1-hydroxy-2-methyl-2-(E)-butenyl 4-diphosphate + H+ + NADH -> Dimethylallyl diphosphate + H2O + NAD+ in the cytosol. 1-hydroxy-2-methyl-2-(E)-butenyl 4-diphosphate reductase (dmpp) (EC 1.17.1.2), no gene assigned.
- Dimethylallyl diphosphate + Isopentenyl diphosphate -> Geranyl diphosphate + Diphosphate in the cytosol. Dimethylallyltranstransferase (EC 2.5.1.1), no gene assigned.
- Geranyl diphosphate + Isopentenyl diphosphate -> Farnesyl diphosphate + Diphosphate in the cytosol. Geranyltranstransferase (EC 2.5.1.10), no gene assigned.
- Farnesyl diphosphate + 5 Isopentenyl diphosphate -> All-trans-Octaprenyl diphosphate + 5 Diphosphate in the cytosol. Octaprenyl pyrophosphate synthase (EC 2.5.1.90), no gene assigned.
- 4-Hydroxybenzoate + All-trans-Octaprenyl diphosphate -> 3-Octaprenyl-4-hydroxybenzoate + Diphosphate in the cytosol. Hydroxybenzoate octaprenyltransferase (EC 2.5.1.39), no gene assigned.
- 3-Octaprenyl-4-hydroxybenzoate + H+ -> 2-Octaprenylphenol + CO2 in the cytosol. Octaprenyl-hydroxybenzoate decarboxylase (EC 4.1.1.98), no gene assigned.
- 2-Octaprenylphenol + 0.5 O2 -> 2-Octaprenyl-6-hydroxyphenol in the cytosol. 2-Octaprenylphenol hydroxylase, no gene assigned.
- 2-Octaprenyl-6-hydroxyphenol + S-Adenosyl-L-methionine -> 2-Octaprenyl-6-methoxyphenol + S-Adenosyl-L-homocysteine + H+ in the cytosol. 2-octaprenyl-6-hydroxyphenol methylase (EC 2.1.1.222), no gene assigned.
- 2-Octaprenyl-6-methoxyphenol + 0.5 O2 -> 2-Octaprenyl-6-methoxy-1,4-benzoquinol in the cytosol. 2-octaprenyl-6-methoxyphenol hydroxylase, no gene assigned.
- 2-Octaprenyl-6-methoxy-1,4-benzoquinol + S-Adenosyl-L-methionine -> 2-Octaprenyl-3-methyl-6-methoxy- 1,4-benzoquinol + S-Adenosyl-L-homocysteine + H+ in the cytosol. 2-Octaprenyl-6-methoxy-benzoquinol methylase (EC 2.1.1.201), no gene assigned.
- 2-Octaprenyl-3-methyl-6-methoxy- 1,4-benzoquinol + 0.5 O2 -> 2-Octaprenyl-3-methyl-5-hydroxy-6-methoxy-1,4-benzoquinol in the cytosol. 2-Octaprenyl-3-methyl-6-methoxy-1,4-benzoquinol hydroxylase, no gene assigned.
- 2-Octaprenyl-3-methyl-5-hydroxy-6-methoxy-1,4-benzoquinol + S-Adenosyl-L-methionine -> S-Adenosyl-L-homocysteine + H+ + Ubiquinol-8 in the cytosol. 3-Dimethylubiquinonol 3-methyltransferase (EC 2.1.1.64), no gene assigned.
- Farnesyl diphosphate + 8 Isopentenyl diphosphate -> 8 Diphosphate + Undecaprenyl diphosphate in the cytosol. Undecaprenyl diphosphate synthase (EC 2.5.1, 2.5.1.31, 2.5.1.), no gene assigned.
- Isopentenyl diphosphate <-> Dimethylallyl diphosphate in the cytosol. Isopentenyl-diphosphate D-isomerase (EC 5.3.3.2), no gene assigned.
- 1-hydroxy-2-methyl-2-(E)-butenyl 4-diphosphate + H+ + NADH -> H2O + Isopentenyl diphosphate + NAD+ in the cytosol. 1-hydroxy-2-methyl-2-(E)-butenyl 4-diphosphate reductase (ipdp) (EC 1.17.1.2), no gene assigned.
- 3-Methyl-2-oxobutanoate + H2O + 5,10-Methylenetetrahydrofolate -> 2-Dehydropantoate + 5,6,7,8-Tetrahydrofolate in the cytosol. 3-methyl-2-oxobutanoate hydroxymethyltransferase (EC 2.1.2.11), no gene assigned.
- 2-Dehydropantoate + H+ + NADPH -> NADP+ + (R)-Pantoate in the cytosol. 2-dehydropantoate 2-reductase (EC 1.1.1.169), no gene assigned.
- Beta-Alanine + ATP C10H12N5O13P3 + (R)-Pantoate -> AMP C10H12N5O7P + H+ + (R)-Pantothenate + Diphosphate in the cytosol. Pantothenate synthase (EC 6.3.2.1), no gene assigned.
- ATP C10H12N5O13P3 + (R)-Pantothenate -> D-4'-Phosphopantothenate + ADP C10H12N5O10P2 + H+ in the cytosol. Pantothenate kinase (EC 2.7.1.33), no gene assigned.
- D-4'-Phosphopantothenate + CTP C9H12N3O14P3 + L-Cysteine -> N-((R)-4-Phosphopantothenoyl)-L-cysteine + CMP C9H12N3O8P + H+ + Diphosphate in the cytosol. Phosphopantothenate-cysteine ligase (EC 6.3.2.5), no gene assigned.
- N-((R)-4-Phosphopantothenoyl)-L-cysteine + H+ -> CO2 + Pantetheine 4'-phosphate in the cytosol. Phosphopantothenoylcysteine decarboxylase (EC 4.1.1.36), no gene assigned.
- ATP C10H12N5O13P3 + H+ + Pantetheine 4'-phosphate -> Dephospho-CoA + Diphosphate in the cytosol. Pantetheine-phosphate adenylyltransferase (EC 2.7.7.3), no gene assigned.
- ATP C10H12N5O13P3 + Dephospho-CoA -> ADP C10H12N5O10P2 + CoA + H+ in the cytosol. Dephospho-CoA kinase (EC 2.7.1.24), no gene assigned.
- 7,8-Dihydrofolate + H+ + NADPH <-> NADP+ + 5,6,7,8-Tetrahydrofolate in the cytosol. Dihydrofolate reductase (EC 1.5.1.3), no gene assigned.
- H2O + NAD+ -> AMP C10H12N5O7P + 2 H+ + NMN C11H14N2O8P in the cytosol. NAD diphosphatase (EC 3.6.1.22, 3.6.1.9), no gene assigned.
- ATP C10H12N5O13P3 + H+ + NMN C11H14N2O8P -> NAD+ + Diphosphate in the cytosol. Nicotinamide-nucleotide adenylyltransferase (EC 2.7.7.1, 2.7.7.18), no gene assigned.
- H2O + NMN C11H14N2O8P -> Ammonium + Nicotinate D-ribonucleotide in the cytosol. Nicotinamide-nucleotide amidase (EC 3.5.1.42), no gene assigned.
- H2O + NMN C11H14N2O8P -> H+ + Nicotinamide + Alpha-D-Ribose 5-phosphate in the cytosol. NMN nucleosidase (EC 3.2.2.14), no gene assigned.
- ATP C10H12N5O13P3 + NAD+ -> ADP C10H12N5O10P2 + H+ + NADP+ in the cytosol. NAD kinase (EC 2.7.1.23), no gene assigned.
- H2O + NAD+ -> ADPribose C15H21N5O14P2 + H+ + Nicotinamide in the cytosol. NAD nucleosidase (EC 3.2.2.5, 3.2.2.6, 3.5.1.-), no gene assigned.
- ATP C10H12N5O13P3 + Deamino-NAD+ + Ammonium -> AMP C10H12N5O7P + H+ + NAD+ + Diphosphate in the cytosol. NAD synthase (nh3) (EC 6.3.1.5, 6.3.5.1), no gene assigned.
- ATP C10H12N5O13P3 + Pyridoxamine -> ADP C10H12N5O10P2 + H+ + Pyridoxamine 5'-phosphate in the cytosol. Pyridoxamine kinase (EC 2.7.1.35), no gene assigned.
- H2O + O2 + Pyridoxamine 5'-phosphate -> Hydrogen peroxide + Ammonium + Pyridoxal 5'-phosphate in the cytosol. Pyridoxamine 5'-phosphate oxidase (EC 1.4.3.5), no gene assigned.
- ATP C10H12N5O13P3 + Pyridoxal -> ADP C10H12N5O10P2 + H+ + Pyridoxal 5'-phosphate in the cytosol. Pyridoxal kinase (EC 2.7.1.35), no gene assigned.
- ATP C10H12N5O13P3 + Pyridoxine -> ADP C10H12N5O10P2 + H+ + Pyridoxine 5'-phosphate in the cytosol. Pyridoxine kinase (EC 2.7.1.35), no gene assigned.
- O2 + Pyridoxine 5'-phosphate -> Hydrogen peroxide + Pyridoxal 5'-phosphate in the cytosol. Pyridoxine 5'-phosphate oxidase (EC 1.4.3.5), no gene assigned.
- L-Cysteine + SufSE sulfur acceptor complex -> L-Alanine + SufSE with bound sulfur in the cytosol. SUF Cysteine desulfuration, no gene assigned.
- Chorismate + L-Glutamine -> 4-amino-4-deoxychorismate + L-Glutamate in the cytosol. 4-amino-4-deoxychorismate synthase (EC 2.6.1.85), no gene assigned.
- 4-amino-4-deoxychorismate -> 4-Aminobenzoate + H+ + Pyruvate in the cytosol. 4-aminobenzoate synthase (EC 4.1.3.38), no gene assigned.
- Glyceraldehyde 3-phosphate + H+ + Pyruvate -> CO2 + 1-deoxy-D-xylulose 5-phosphate in the cytosol. 1-deoxy-D-xylulose 5-phosphate synthase (EC 2.2.1.7), no gene assigned.
- 1-deoxy-D-xylulose 5-phosphate + NAD+ + O-Phospho-4-hydroxy-L-threonine -> CO2 + 2 H2O + H+ + NADH + Pyridoxine 5'-phosphate + Phosphate in the cytosol. Pyridoxine 5'-phosphate synthase, no gene assigned.
- ATP C10H12N5O13P3 + L-Cysteine + 1-deoxy-D-xylulose 5-phosphate + L-Tyrosine -> 4-Hydroxy-benzyl alcohol + 4-Methyl-5-(2-phosphoethyl)-thiazole + L-Alanine + AMP C10H12N5O7P + CO2 + H2O + H+ + Diphosphate in the cytosol. Thiazole phosphate synthesis, no gene assigned.
- 1-deoxy-D-xylulose 5-phosphate + H+ + NADPH -> 2-C-methyl-D-erythritol 4-phosphate + NADP+ in the cytosol. 1-deoxy-D-xylulose reductoisomerase (EC 1.1.1.267), no gene assigned.
- 2-C-methyl-D-erythritol 4-phosphate + CTP C9H12N3O14P3 + H+ -> 4-(cytidine 5'-diphospho)-2-C-methyl-D-erythritol + Diphosphate in the cytosol. 2-C-methyl-D-erythritol 4-phosphate cytidylyltransferase (EC 2.7.7.60), no gene assigned.
- 4-(cytidine 5'-diphospho)-2-C-methyl-D-erythritol + ATP C10H12N5O13P3 -> 2-phospho-4-(cytidine 5'-diphospho)-2-C-methyl-D-erythritol + ADP C10H12N5O10P2 + H+ in the cytosol. 4-(cytidine 5'-diphospho)-2-C-methyl-D-erythritol kinase (EC 2.7.1.148), no gene assigned.
- ATP C10H12N5O13P3 + Dihydropteroate + L-Glutamate -> ADP C10H12N5O10P2 + 7,8-Dihydrofolate + H+ + Phosphate in the cytosol. Dihydrofolate synthase (EC 6.3.2.12, 6.3.2.17), no gene assigned.
- ATP C10H12N5O13P3 + L-Glutamate + TRNA (Glu) -> AMP C10H12N5O7P + L-Glutamyl-tRNA(Glu) + Diphosphate in the cytosol. Glutamyl-tRNA synthetase (EC 6.1.1, 6.1.1.17, 6.1.1.24), no gene assigned.
- L-Glutamyl-tRNA(Glu) + H+ + NADPH -> L-Glutamate 1-semialdehyde + NADP+ + TRNA (Glu) in the cytosol. Glutamyl-tRNA reductase (EC 1.2.1.70), no gene assigned.
- L-Glutamate 1-semialdehyde <-> 5-Amino-4-oxopentanoate in the cytosol. Glutamate-1-semialdehyde aminotransferase (EC 5.4.3.8), no gene assigned.
- 2 5-Amino-4-oxopentanoate -> 2 H2O + H+ + Porphobilinogen in the cytosol. Porphobilinogen synthase (EC 4.2.1.24), no gene assigned.
- H2O + 4 Porphobilinogen -> Hydroxymethylbilane + 4 Ammonium in the cytosol. Hydroxymethylbilane synthase (EC 2.5.1.61, 4.3.1.8), no gene assigned.
- Hydroxymethylbilane -> H2O + Uroporphyrinogen III in the cytosol. Uroporphyrinogen-III synthase (EC 4.2.1.75), no gene assigned.
- 2 S-Adenosyl-L-methionine + Uroporphyrinogen III -> 2 S-Adenosyl-L-homocysteine + Dihydrosirohydrochlorin + H+ in the cytosol. Uroporphyrinogen methyltransferase (EC 2.1.1.107), no gene assigned.
- Dihydrosirohydrochlorin + NAD+ -> H+ + NADH + Sirohydrochlorin in the cytosol. Sirohydrochlorin dehydrogenase (NAD) (EC 1.3.1.76), no gene assigned.
- 4 H+ + Uroporphyrinogen III -> 4 CO2 + Coproporphyrinogen III in the cytosol. Uroporphyrinogen decarboxylase (uroporphyrinogen III) (EC 4.1.1.37), no gene assigned.
- 2 S-Adenosyl-L-methionine + Coproporphyrinogen III -> 2 CO2 + 2 5'-Deoxyadenosine + 2 L-Methionine + Protoporphyrinogen IX in the cytosol. Oxygen Independent coproporphyrinogen-III oxidase (EC 1.3.98.3, 1.3.99.22), no gene assigned.
- 1.5 O2 + Protoporphyrinogen IX -> 3 H2O + Protoporphyrin in the cytosol. Protoporphyrinogen oxidase (aerobic) (EC 1.3.3.4), no gene assigned.
- Coproporphyrinogen III + 2 H+ + O2 -> 2 CO2 + 2 H2O + Protoporphyrinogen IX in the cytosol. Coproporphyrinogen oxidase (O2 required) (EC 1.3.3.3), no gene assigned.
- L-Glutamate + 2-Oxo-3-hydroxy-4-phosphobutanoate <-> 2-Oxoglutarate + O-Phospho-4-hydroxy-L-threonine in the cytosol. O-Phospho-4-hydroxy-L-threonine:2-oxoglutarate aminotransferase (EC 2.6.1.52), no gene assigned.
- H2O + O-Phospho-4-hydroxy-L-threonine -> 4-Hydroxy-L-threonine + Phosphate in the cytosol. 4-Hydroxy-L-threonine synthase (EC 4.2.3, 4.2.3.1), no gene assigned.
- Adenosyl cobyrinate diamide + 4 ATP C10H12N5O13P3 + 4 L-Glutamine + 4 H2O -> Adenosyl-cobyric acid + 4 ADP C10H12N5O10P2 + 4 L-Glutamate + 4 H+ + 4 Phosphate in the cytosol. Adenosylcobyric acid synthase (glutamine-hydrolysing) (EC 6.3.5.10), no gene assigned.
- Chorismate -> 4-Hydroxybenzoate + Pyruvate in the cytosol. Chorismate pyruvate lyase (EC 4.1.3.40), no gene assigned.
- GTP C10H12N5O14P3 + H2O -> Cyclic pyranopterin monophosphate + Diphosphate in the cytosol. Cyclic pyranopterin monophosphate synthase (EC 4.1.99.18), no gene assigned.
- D-Ribulose 5-phosphate -> 3,4-dihydroxy-2-butanone 4-phosphate + Formate + H+ in the cytosol. 3,4-Dihydroxy-2-butanone-4-phosphate synthase (EC 4.1.99.12), no gene assigned.
- D-Erythrose 4-phosphate + H2O + NAD+ <-> 4-Phospho-D-erythronate + 2 H+ + NADH in the cytosol. Erythrose 4-phosphate dehydrogenase (EC 1.2.1.72), no gene assigned.
- 4-Phospho-D-erythronate + NAD+ <-> H+ + NADH + 2-Oxo-3-hydroxy-4-phosphobutanoate in the cytosol. Erythronate 4-phosphate (4per) dehydrogenase (EC 1.1.1.290), no gene assigned.